v4.1.2 (Halion1/dFBA-Y.lipo): Transport, ER membrane to Golgi membrane
Organism: Yarrowia lipolytica
5 reactions.

1. diglyceride transport, ER membrane-Golgi membrane (y103789)
   diglyceride [endoplasmic reticulum membrane] -> diglyceride [Golgi membrane]
   Note: Collapsed lipid metabolism

2. phosphatidate transport, ER membrane-Golgi membrane (y103797)
   phosphatidate [endoplasmic reticulum membrane] <-> phosphatidate [Golgi membrane]
   Note: Collapsed lipid metabolism

3. 1-phosphatidyl-1D-myo-inositol transport, ER membrane-Golgi membrane (y103805)
   1-phosphatidyl-1D-myo-inositol [endoplasmic reticulum membrane] <-> 1-phosphatidyl-1D-myo-inositol [Golgi membrane]
   Note: Collapsed lipid metabolism

4. phosphatidyl-L-serine transport, ER membrane-Golgi membrane (y103813)
   phosphatidyl-L-serine [endoplasmic reticulum membrane] <-> phosphatidyl-L-serine [Golgi membrane]
   Note: Collapsed lipid metabolism

5. phosphatidylethanolamine transport, Golgi membrane-ER membrane (y103821)
   phosphatidylethanolamine [Golgi membrane] <-> phosphatidylethanolamine [endoplasmic reticulum membrane]
   Note: Collapsed lipid metabolism